# Cardiolipin Biosynthesis CL(14:0/18:0/16:1(9Z)/18:2(9Z,12Z)) (SMP0200546)

Organism: Homo sapiens
Category: Metabolic

## Description
Cardiolipin (CL) is an important component of the inner mitochondrial membrane where it constitutes about 20% of the total lipid composition. It is essential for the optimal function of numerous enzymes that are involved in mitochondrial energy metabolism (Wikipedia). Cardiolipin biosynthesis occurs mainly in the mitochondria, but there also exists an alternative synthesis route for CDP-diacylglycerol that takes place in the endoplasmic reticulum. This second route may supplement this pathway. All membrane-localized enzymes are coloured dark green in the image. First, dihydroxyacetone phosphate (or glycerone phosphate) from glycolysis is used by the cytosolic enzyme glycerol-3-phosphate dehydrogenase [NAD(+)] to synthesize sn-glycerol 3-phosphate. Second, the mitochondrial outer membrane enzyme glycerol-3-phosphate acyltransferase esterifies an acyl-group to the sn-1 position of sn-glycerol 3-phosphate to form 1-acyl-sn-glycerol 3-phosphate (lysophosphatidic acid or LPA). Third, the enzyme 1-acyl-sn-glycerol-3-phosphate acyltransferase converts LPA into phosphatidic acid (PA or 1,2-diacyl-sn-glycerol 3-phosphate) by esterifying an acyl-group to the sn-2 position of the glycerol backbone. PA is then transferred to the inner mitochondrial membrane to continue cardiolipin synthesis. Fourth, magnesium-dependent phosphatidate cytidylyltransferase catalyzes the conversion of PA into CDP-diacylglycerol. Fifth, CDP-diacylglycerol--glycerol-3-phosphate 3-phosphatidyltransferase synthesizes phosphatidylglycerophosphate (PGP). Sixth, phosphatidylglycerophosphatase and protein-tyrosine phosphatase dephosphorylates PGP to form phosphatidylglycerol (PG). Last, cardiolipin synthase catalyzes the synthesis of cardiolipin by transferring a phosphatidyl group from a second CDP-diacylglycerol to PG. It requires a divalent metal cation cofactor.

## Proteins
Glycerol-3-phosphate dehydrogenase [NAD(+)], cytoplasmic (GPD1, P21695); 1-Acyl-sn-glycerol-3-phosphate acyltransferase epsilon (AGPAT5, Q9NUQ2); Phosphatidate cytidylyltransferase 2 (CDS2, O95674); CDP-diacylglycerol--glycerol-3-phosphate 3-phosphatidyltransferase, mitochondrial (PGS1, Q32NB8); Phosphatidylglycerophosphatase and protein-tyrosine phosphatase 1 (PTPMT1, Q8WUK0); Cardiolipin synthase (CRLS1, Q9UJA2); Glycerol-3-phosphate acyltransferase

## Genes in the diagram
GPAM

## Metabolites
CDP-DG(14:0/18:0); CDP-DG(16:1(9Z)/18:2(9Z,12Z)); Coenzyme A; Cytidine monophosphate; Cytidine triphosphate; Dihydroxyacetone phosphate; Glycerol 3-phosphate; Hydrogen Ion; LysoPA(14:0/0:0); NAD; NADH; PA(14:0/18:0); PG(16:0/16:0); PGP(14:0/18:0); Phosphate; Pyrophosphate; Stearoyl-CoA; Tetradecanoyl-CoA ; Water

## Reactions among these elements
1. Dihydroxyacetone phosphate + NADH => Glycerol 3-phosphate + NAD; catalyst: Glycerol-3-phosphate dehydrogenase [NAD(+)], cytoplasmic (GPD1)
2. CDP-DG(14:0/18:0) + Glycerol 3-phosphate => PGP(14:0/18:0) + Cytidine monophosphate; catalyst: CDP-diacylglycerol--glycerol-3-phosphate 3-phosphatidyltransferase, mitochondrial
3. Tetradecanoyl-CoA  + Glycerol 3-phosphate => Coenzyme A + LysoPA(14:0/0:0); catalyst: Glycerol-3-phosphate acyltransferase (GPAM), glycerol-3-phosphate acyltransferase
4. LysoPA(14:0/0:0) + Stearoyl-CoA => Coenzyme A + PA(14:0/18:0); catalyst: 1-Acyl-sn-glycerol-3-phosphate acyltransferase epsilon

## References
PMID 16678169, PMID 21173190, PMID 22409430, PMID 16460752, PMID 24549054, PMID 7772607, PMID 14702039, PMID 17974005